iSFxv_1172 (pascalaldo/bigg_models_data): Tyrosine, Tryptophan, and Phenylalanine Metabolism
Organism: an organism or community that the file does not name
22 reactions and 23 genes.

reaction | equation | compartment | EC | gene rule | PMID
DDPA: 3-deoxy-D-arabino-heptulosonate 7-phosphate synthetase | H2O + Phosphoenolpyruvate + D-Erythrose 4-phosphate → Phosphate + 2-Dehydro-3-deoxy-D-arabino-heptonate 7-phosphate | cytosol | 2.5.1.54 | SFxv_2919 or SFxv_0606 or SFxv_1710 | -
DHQS: 3-dehydroquinate synthase | 2-Dehydro-3-deoxy-D-arabino-heptonate 7-phosphate → Phosphate + 3-Dehydroquinate | cytosol | 4.2.3.4 | SFxv_3718 | -
DHQTi: 3-dehydroquinate dehydratase, irreversible | 3-Dehydroquinate → H2O + 3-Dehydroshikimate | cytosol | 4.2.1.10 | SFxv_1930 | -
SHK3Dr: shikimate dehydrogenase | H+ + Nicotinamide adenine dinucleotide phosphate - reduced + 3-Dehydroshikimate ⇌ Shikimate + Nicotinamide adenine dinucleotide phosphate | cytosol | 1.1.1.25, 1.1.1.282 | SFxv_1929 or SFxv_3628 | -
SHKK: shikimate kinase | Shikimate + ATP → H+ + ADP + Shikimate 5-phosphate | cytosol | 2.7.1.71 | SFxv_3719 or SFxv_0364 | -
PSCVT: 3-phosphoshikimate 1-carboxyvinyltransferase | Shikimate 5-phosphate + Phosphoenolpyruvate ⇌ Phosphate + 5-O-(1-Carboxyvinyl)-3-phosphoshikimate | cytosol | 2.5.1.19 | SFxv_0978 | -
CHORS: chorismate synthase | 5-O-(1-Carboxyvinyl)-3-phosphoshikimate → chorismate + Phosphate | cytosol | 4.2.3.5 | SFxv_2650 | -
ANS: anthranilate synthase | L-Glutamine + chorismate → H+ + L-Glutamate + Anthranilate + Pyruvate | cytosol | 4.1.3.27 | SFxv_1438 and SFxv_1439 | -
ANPRT: anthranilate phosphoribosyltransferase | 5-Phospho-alpha-D-ribose 1-diphosphate + Anthranilate → Diphosphate + N-(5-Phospho-D-ribosyl)anthranilate | cytosol | 2.4.2.18 | SFxv_1438 | -
PRAIi: phosphoribosylanthranilate isomerase (irreversible) | N-(5-Phospho-D-ribosyl)anthranilate → 1-(2-Carboxyphenylamino)-1-deoxy-D-ribulose 5-phosphate | cytosol | 5.3.1.24 | SFxv_1437 | -
IGPS: indole-3-glycerol-phosphate synthase | 1-(2-Carboxyphenylamino)-1-deoxy-D-ribulose 5-phosphate + H+ → H2O + CO2 + C'-(3-Indolyl)-glycerol 3-phosphate | cytosol | 4.1.1.48 | SFxv_1437 | -
TRPS1: tryptophan synthase (indoleglycerol phosphate) | L-Serine + C'-(3-Indolyl)-glycerol 3-phosphate → H2O + L-Tryptophan + Glyceraldehyde 3-phosphate | cytosol | 4.2.1.20 | SFxv_1435 and SFxv_1436 | -
TRPAS2: Tryptophanase (L-tryptophan) | H2O + L-Tryptophan ⇌ Pyruvate + Indole + Ammonium | cytosol | 4.1.99.1 | SFxv_4081 | -
TRPS2: tryptophan synthase (indole) | Indole + L-Serine → H2O + L-Tryptophan | cytosol | 4.2.1.122, 4.2.1.20 | SFxv_1435 and SFxv_1436 | -
TRPS3: tryptophan synthase (indoleglycerol phosphate) | C'-(3-Indolyl)-glycerol 3-phosphate → Indole + Glyceraldehyde 3-phosphate | cytosol | 4.1.2.8, 4.2.1.20 | SFxv_1435 and SFxv_1436 | -
PHETA1: phenylalanine transaminase | L-Phenylalanine + 2-Oxoglutarate ⇌ Phenylpyruvate + L-Glutamate | cytosol | 2.6.1.1, 2.6.1.5, 2.6.1.57 | SFxv_4527 or SFxv_1000 or SFxv_4191 | -
TYRTA: tyrosine transaminase | 2-Oxoglutarate + L-Tyrosine ⇌ 3-(4-Hydroxyphenyl)pyruvate + L-Glutamate | cytosol | 2.6.1.1, 2.6.1.5, 2.6.1.57 | SFxv_4527 or SFxv_1000 | -
CHORM: chorismate mutase | chorismate → Prephenate | cytosol | 5.4.99.5 | SFxv_2917 or SFxv_2918 | -
PPND: prephenate dehydrogenase | Prephenate + Nicotinamide adenine dinucleotide → 3-(4-Hydroxyphenyl)pyruvate + Nicotinamide adenine dinucleotide - reduced + CO2 | cytosol | 1.3.1.12 | SFxv_2918 | -
PPNDH: prephenate dehydratase | Prephenate + H+ → H2O + Phenylpyruvate + CO2 | cytosol | 4.2.1.51, 4.2.1.91 | SFxv_2917 | -
QUINDH: Quinate dehydrogenase | Quinate + Nicotinamide adenine dinucleotide ⇌ 3-Dehydroquinate + 2 H+ + Nicotinamide adenine dinucleotide - reduced | cytosol | 1.1.1.24, 1.1.1.282 | SFxv_1929 | -
TYRPpp: phospho-L-tyrosine phosphatase (periplasmic) | Phosphotyrosine + H2O → L-Tyrosine + Phosphate | periplasm | - | SFxv_4525 | -